Citric Acid Cycle in Mycobacterium sinensis
Subsystem of KBase model GCF_000214155.1, a genome-scale metabolic model of Mycobacterium sinensis. It holds 3 reactions and 7 genes.
The model file names no subsystems; reactions are grouped by the subsystem or pathway that their identifiers have in BiGG, VMH, KEGG or MetaCyc, so a group may be only a fragment of its pathway.

1. fumarate reductase, EC 1.3.99.1
   Fumarate + 2-Demethylmenaquinol 8 <-> Succinate + 2-Demethylmenaquinone 8  (cytosol)
   Genes: (JDM601_RS15775 and JDM601_RS01165) or (JDM601_RS15770 and JDM601_RS15765) or (JDM601_RS15775 and JDM601_RS15780 and JDM601_RS01165 and JDM601_RS01160)

2. fumarate reductase, EC 1.3.99.1
   Fumarate + Menaquinol 8 <-> Succinate + Menaquinone 8  (cytosol)
   Genes: (JDM601_RS15775 and JDM601_RS01165) or (JDM601_RS15770 and JDM601_RS15765) or (JDM601_RS15775 and JDM601_RS15780 and JDM601_RS01165 and JDM601_RS01160)

3. Malate dehydrogenase (menaquinone 8 as acceptor), EC 1.1.99.16
   L-Malate + Menaquinone 8 -> Oxaloacetate + Menaquinol 8  (cytosol)
   Genes: JDM601_RS12935